output_pathwaytools_HS (PaulineGHG/aucomana): flavin biosynthesis II (archaea)
Organism: an organism or community that the file does not name
5 reactions and 5 genes.

- D-ribulose 5-phosphate => H+ + formate + 1-deoxy-L-glycero-tetrulose 4-phosphate in the cytosol. 3,4-dihydroxy-2-butanone 4-phosphate synthase, encoded by CP000802_1_3216.
- 5-amino-6-(D-ribitylamino)uracil + 1-deoxy-L-glycero-tetrulose 4-phosphate => H+ + 6,7-dimethyl-8-(1-D-ribityl)lumazine + phosphate + 2 H2O in the cytosol. 6,7-dimethyl-8-ribityllumazine synthase, encoded by CP000802_1_0485.
- H+ + 2 6,7-dimethyl-8-(1-D-ribityl)lumazine => 5-amino-6-(D-ribitylamino)uracil + riboflavin in the cytosol. riboflavin synthase, alpha subunit, encoded by CP000802_1_1734.
- FMN + H+ + ATP <=> FAD + diphosphate in the cytosol. riboflavin biosynthesis protein RibF, encoded by CP000802_1_0027.
- H+ + 2,5-diamino-6-(5-phospho-D-ribitylamino)pyrimidin-4(3H)-one + H2O => 5-amino-6-(5-phospho-D-ribitylamino)uracil + ammonium in the cytosol. 2,5-diamino-6-(5-phosphoribitylamino)pyrimidin-4(3H)-one deaminase, encoded by CP000802_1_0484.